Lysine metabolism in Escherichia coli TW14425
Subsystem of AGORA2 Escherichia coli TW14425, a genome-scale metabolic model of Escherichia coli TW14425, version 2.01. It holds 15 reactions and 11 genes.

reaction | equation | compartment | EC | gene rule | PMID
4HTHDS: 4-hydroxy-tetrahydrodipicolinate synthase | L-Aspartate 4-semialdehyde + Pyruvate ⇌ 4-hydroxy-tetrahydrodipicolinate + H2O + H+ | cytosol | - | 913087.3.1114.peg | -
4HTHDR: 4-hydroxy-tetrahydrodipicolinate reductase | 4-hydroxy-tetrahydrodipicolinate + H+ + NADH ⇌ H2O + NAD+ + 2,3,4,5-Tetrahydrodipicolinate | cytosol | - | 913087.3.2255.peg | -
THDPS: tetrahydrodipicolinate succinylase | H2O + Succinyl-CoA + 2,3,4,5-Tetrahydrodipicolinate → CoA + N-Succinyl-2-L-amino-6-oxoheptanedioate | cytosol | 2.3.1.117 | 913087.3.3836.peg | -
SDPTA: succinyldiaminopimelate transaminase | 2-Oxoglutarate + N-Succinyl-LL-2,6-diaminoheptanedioate ⇌ L-glutamate + N-Succinyl-2-L-amino-6-oxoheptanedioate | cytosol | 2.6.1.17 | 913087.3.1463_8.peg | -
APTNAT: 5-aminopentanoate:2-oxoglutarate aminotransferase | 5-Aminopentanoate + 2-Oxoglutarate ⇌ L-glutamate + 5-Oxopentanoate | cytosol | 2.6.1.48 | - | -
OXPTNDH: glutarate-semialdehyde:NAD+ oxidoreductase | H2O + NAD+ + 5-Oxopentanoate ⇌ Glutarate + 2 H+ + NADH | cytosol | 1.2.1.20 | - | -
GLCOAS: glutaryl-CoA synthetase | ATP + CoA + Glutarate → ADP + glutaryl-CoA(5-) + phosphate | cytosol | 6.2.1.6 | - | -
DAPDA: N-acetyl-L,L-diaminopimelate deacetylase | H2O + N6-Acetyl-LL-2,6-diaminoheptanedioate ⇌ LL-2,6-Diaminoheptanedioate + Acetate | cytosol | 3.5.1.47 | 913087.3.4212_17.peg | -
DAPE: diaminopimelate epimerase | LL-2,6-Diaminoheptanedioate ⇌ meso-2,6-Diaminoheptanedioate | cytosol | 5.1.1.7 | TW14425_RS0120915 | -
DAPDC: diaminopimelate decarboxylase | meso-2,6-Diaminoheptanedioate + H+ → CO2 + L-lysine | cytosol | 4.1.1.20 | 913087.3.3666_21.peg or 913087.3.4455_22.peg | -
LYSAM: Lysine 2,3-aminomutase (EC 5.4.3.2) | L-lysine ⇌ (3S)-3,6-Diaminohexanoate | cytosol | 5.4.3.2 | TW14425_RS0111805 | -
LYSDC: lysine decarboxylase | H+ + L-lysine → 1,5-Diaminopentane + CO2 | cytosol | 4.1.1.18 | TW14425_RS0111725 | -
DAPAT: Cadaverine aminotranferase | 1,5-Diaminopentane + 2-Oxoglutarate → L-glutamate + H2O + H+ + Piperideine | cytosol | - | - | -
PPRDNDH: Piperideine dehydrogenase | 2 H2O + NAD+ + Piperideine → 5-Aminopentanoate + H+ + NADH | cytosol | 1.5.1 | - | -
SDPDS: succinyl-diaminopimelate desuccinylase | H2O + N-Succinyl-LL-2,6-diaminoheptanedioate → LL-2,6-Diaminoheptanedioate + Succinate | cytosol | 3.5.1.18 | 913087.3.1123.peg | -

Genes: 913087.3.2255.peg, 913087.3.1114.peg, 913087.3.4212_17.peg, 913087.3.3666_21.peg, 913087.3.4455_22.peg, TW14425_RS0120915, TW14425_RS0111805, TW14425_RS0111725, 913087.3.1123.peg, 913087.3.1463_8.peg, 913087.3.3836.peg